# Phenylalanine, tyrosine and tryptophan biosynthesis - Stenotrophomonas sp. 169
KEGG pathway steq00400
Organism: Stenotrophomonas sp. 169 (Prokaryotes > Bacteria > other Gammaproteobacteria > Stenotrophomonas)
Derived from the reference map by orthology, which does not show that the pathway is active here.
Only part of this genome's gene assignments is listed here.
Class: Metabolism > Amino acid metabolism

[Shikimate pathway, phosphoenolpyruvate + erythrose-4P => chorismate (module M00022, complete in this genome)]
1) Phosphoenolpyruvate + D-Erythrose 4-phosphate => 2-Dehydro-3-deoxy-D-arabino-heptonate 7-phosphate. Phosphoenolpyruvate + D-Erythrose 4-phosphate + H2O <=> 2-Dehydro-3-deoxy-D-arabino-heptonate 7-phosphate + Orthophosphate (R01826, EC 2.5.1.54). Catalysed by 3-deoxy-7-phosphoheptulonate synthase: ICJ04_14710, ICJ04_15965.
2) 2-Dehydro-3-deoxy-D-arabino-heptonate 7-phosphate => 3-Dehydroquinate. 2-Dehydro-3-deoxy-D-arabino-heptonate 7-phosphate <=> 3-Dehydroquinate + Orthophosphate (R03083, EC 4.2.3.4). Catalysed by 3-dehydroquinate synthase: ICJ04_13035.
3) 3-Dehydroquinate <=> 3-Dehydroshikimate. 3-Dehydroquinate <=> 3-Dehydroshikimate + H2O (R03084, EC 4.2.1.10). Catalysed by 3-dehydroquinate dehydratase I: ICJ04_00970, ICJ04_10960; 3-dehydroquinate dehydratase II: aroQ (ICJ04_16235).
4) 3-Dehydroshikimate <=> Shikimate. Shikimate + NADP+ <=> 3-Dehydroshikimate + NADPH + H+ (R02413, EC 1.1.1.25). Catalysed by shikimate dehydrogenase: aroE (ICJ04_17070).
5) Shikimate => Shikimate 3-phosphate. ATP + Shikimate <=> ADP + Shikimate 3-phosphate (R02412, EC 2.7.1.71). Catalysed by shikimate kinase: ICJ04_13030.
6) Shikimate 3-phosphate <=> 5-O-(1-Carboxyvinyl)-3-phosphoshikimate. Phosphoenolpyruvate + Shikimate 3-phosphate <=> Orthophosphate + 5-O-(1-Carboxyvinyl)-3-phosphoshikimate (R03460, EC 2.5.1.19). Catalysed by 3-phosphoshikimate 1-carboxyvinyltransferase: aroA (ICJ04_07925).
7) 5-O-(1-Carboxyvinyl)-3-phosphoshikimate => Chorismate. 5-O-(1-Carboxyvinyl)-3-phosphoshikimate <=> Chorismate + Orthophosphate (R01714, EC 4.2.3.5). Catalysed by chorismate synthase: aroC (ICJ04_06625).

[Tryptophan biosynthesis, chorismate => tryptophan (module M00023, complete in this genome)]
1) Chorismate => Anthranilate. Chorismate + Ammonia <=> Anthranilate + Pyruvate + H2O (R00985, EC 4.1.3.27). Catalysed by anthranilate synthase component I: ICJ04_16570; anthranilate synthase component II: ICJ04_16560. Alternatively: Chorismate + L-Glutamine <=> Anthranilate + Pyruvate + L-Glutamate (R00986, EC 4.1.3.27). Catalysed by anthranilate synthase component I: ICJ04_16570; anthranilate synthase component II: ICJ04_16560.
2) Anthranilate <=> N-(5-Phospho-D-ribosyl)anthranilate. N-(5-Phospho-D-ribosyl)anthranilate + Diphosphate <=> Anthranilate + 5-Phospho-alpha-D-ribose 1-diphosphate (R01073, EC 2.4.2.18). Catalysed by anthranilate phosphoribosyltransferase: trpD (ICJ04_16555).
3) N-(5-Phospho-D-ribosyl)anthranilate <=> 1-(2-Carboxyphenylamino)-1-deoxy-D-ribulose 5-phosphate (R03509, EC 5.3.1.24). Catalysed by phosphoribosylanthranilate isomerase: ICJ04_06655.
4) 1-(2-Carboxyphenylamino)-1-deoxy-D-ribulose 5-phosphate <=> Indoleglycerol phosphate. 1-(2-Carboxyphenylamino)-1-deoxy-D-ribulose 5-phosphate <=> Indoleglycerol phosphate + CO2 + H2O (R03508, EC 4.1.1.48). Catalysed by indole-3-glycerol phosphate synthase: trpC (ICJ04_16550).
5) Indoleglycerol phosphate <=> L-Tryptophan. L-Serine + Indoleglycerol phosphate <=> L-Tryptophan + D-Glyceraldehyde 3-phosphate + H2O (R02722, EC 4.2.1.20). Catalysed by tryptophan synthase alpha chain: ICJ04_06670; tryptophan synthase beta chain: trpB (ICJ04_06665).

[Phenylalanine biosynthesis, chorismate => phenylpyruvate => phenylalanine (module M00024, complete in this genome)]
1) Chorismate <=> Prephenate (R01715, EC 5.4.99.5). Catalysed by chorismate mutase: aroQ (ICJ04_15450); chorismate mutase / prephenate dehydratase: pheA (ICJ04_07920).
2) Prephenate => Phenylpyruvate. Prephenate <=> Phenylpyruvate + H2O + CO2 (R01373, EC 4.2.1.51). Catalysed by chorismate mutase / prephenate dehydratase: pheA.
3) Phenylpyruvate <=> L-Phenylalanine. L-Phenylalanine + 2-Oxoglutarate <=> Phenylpyruvate + L-Glutamate (R00694, EC 2.6.1.57, 2.6.1.9). Catalysed by histidinol-phosphate aminotransferase: ICJ04_10425; aromatic-amino-acid transaminase: ICJ04_00095.

[Tyrosine biosynthesis, chorismate => HPP => tyrosine (module M00025, complete in this genome)]
1) Chorismate <=> Prephenate. Reaction R01715 (aroQ, pheA), as in step 1 of module M00024.
2) Prephenate <=> 3-(4-Hydroxyphenyl)pyruvate. Prephenate + NAD+ <=> 3-(4-Hydroxyphenyl)pyruvate + CO2 + NADH + H+ (R01728, EC 1.3.1.12). Catalysed by prephenate dehydrogenase: ICJ04_11080.
3) 3-(4-Hydroxyphenyl)pyruvate <=> L-Tyrosine. L-Tyrosine + 2-Oxoglutarate <=> 3-(4-Hydroxyphenyl)pyruvate + L-Glutamate (R00734, EC 2.6.1.57, 2.6.1.9). Catalysed by histidinol-phosphate aminotransferase: ICJ04_10425; aromatic-amino-acid transaminase: ICJ04_00095.

[Further reactions]
  Prephenate => L-Arogenate. Oxaloacetate + L-Arogenate <=> L-Aspartate + Prephenate (R01731, EC 2.6.1.57). Catalysed by aromatic-amino-acid transaminase: ICJ04_00095.
  L-Arogenate => L-Phenylalanine. L-Arogenate <=> L-Phenylalanine + H2O + CO2 (R00691, EC 4.2.1.51). Catalysed by chorismate mutase / prephenate dehydratase: pheA.
  3-Dehydroshikimate => 3,4-Dihydroxybenzoate. 3-Dehydroshikimate <=> 3,4-Dihydroxybenzoate + H2O (R01627, EC 4.2.1.118). Catalysed by 3-dehydroshikimate dehydratase: ICJ04_10970.
  Shikimate <=> 3-Dehydroshikimate. Shikimate + PQQ <=> 3-Dehydroshikimate + PQQH2 (R02415, EC 1.1.5.8). Catalysed by quinate dehydrogenase (quinone): ICJ04_10905.
  Indoleglycerol phosphate <=> Indole. Indoleglycerol phosphate <=> Indole + D-Glyceraldehyde 3-phosphate (R02340, EC 4.2.1.20). Catalysed by tryptophan synthase alpha chain: ICJ04_06670; tryptophan synthase beta chain: trpB.
  Indole => L-Tryptophan. L-Serine + Indole <=> L-Tryptophan + H2O (R00674, EC 4.2.1.20). Catalysed by tryptophan synthase alpha chain: ICJ04_06670; tryptophan synthase beta chain: trpB.
  L-Phenylalanine => L-Tyrosine. Tetrahydrobiopterin + L-Phenylalanine + Oxygen <=> Dihydrobiopterin + L-Tyrosine + H2O (R01795, EC 1.14.16.1). Catalysed by phenylalanine-4-hydroxylase: ICJ04_00230.
  Quinate <=> 3-Dehydroquinate. Quinate + PQQ <=> PQQH2 + 3-Dehydroquinate (R01873, EC 1.1.5.8). Catalysed by quinate dehydrogenase (quinone): ICJ04_10905.

[Modules complete in this genome]
  Shikimate pathway, phosphoenolpyruvate + erythrose-4P => chorismate (M00022)
  Tryptophan biosynthesis, chorismate => tryptophan (M00023)
  Phenylalanine biosynthesis, chorismate => phenylpyruvate => phenylalanine (M00024)
  Tyrosine biosynthesis, chorismate => HPP => tyrosine (M00025)
